One subsystem of Path2Models BMID000000141014, a genome-scale metabolic model of Enterobacter asburiae (strain LF7a): 19 reactions and 17 genes.
The model assigns no subsystems; reactions are grouped by the KEGG pathway of their KEGG reaction, so a group may be only a fragment of its pathway. Arrows are two-way because the pipeline did not curate directions.

1. Succinate-semialdehyde:NADP+ oxidoreductase, EC 1.2.1.16, 1.2.1.79
   2 H(+) + succinate(2-) + NADPH <-> 4-oxobutanoate + H2O + NADP(+)  (intracellular)
   Genes: Entas_3928

2. 5-carboxymethyl-2-hydroxymuconic-semialdehyde:NADP+ oxidoreductase, EC 1.1.1.312, 1.2.1.45
   H(+) + H(+) + (3E)-5-oxopent-3-ene-1,2,5-tricarboxylate + NADPH <-> 5-Carboxymethyl-2-hydroxymuconic semialdehyde + H2O + NADP(+)  (intracellular)
   Genes: Entas_0535

3. 3,4-Dihydroxyphenylacetate:oxygen 2,3-oxidoreductase (decyclizing), EC 1.13.11.15
   H(+) + 5-Carboxymethyl-2-hydroxymuconic semialdehyde <-> dioxygen + (3,4-dihydroxyphenyl)acetate  (intracellular)
   Genes: Entas_0534

4. 4-hydroxyphenylacetate,NADH:oxygen oxidoreductase (3-hydroxylating), EC 1.14.14.9
   H2O + (3,4-dihydroxyphenyl)acetate + NAD(+) <-> H(+) + NADH(2-) + dioxygen + 4-hydroxyphenylacetate  (intracellular)
   Genes: Entas_0527 or Entas_0528

5. Succinate-semialdehyde:NAD+ oxidoreductase, EC 1.2.1.16, 1.2.1.24
   2 H(+) + NADH(2-) + succinate(2-) <-> 4-oxobutanoate + H2O + NAD(+)  (intracellular)
   Genes: Entas_3928

6. 3,4-dihydroxyphenylethyleneglycol:NAD+ oxidoreductase, EC 1.1.1.1
   3,4-dihydroxyphenylethyleneglycol + NAD(+) <-> H(+) + NADH(2-) + 3,4-dihydroxymandelaldehyde  (intracellular)
   Genes: Entas_0151 or Entas_2094 or Entas_2206 or Entas_2409

7. 3-Hydroxyphenylacetate,NADH:oxygen oxidoreductase (3-hydroxylating), EC 1.14.14.9
   H2O + (3,4-dihydroxyphenyl)acetate + NAD(+) <-> H(+) + NADH(2-) + 3-hydroxyphenylacetate + dioxygen  (intracellular)
   Genes: Entas_0527 or Entas_0528

8. 5-carboxymethyl-2-hydroxymuconic-semialdehyde:NAD+ oxidoreductase, EC 1.1.1.312, 1.2.1.45, 1.2.1.60
   2 H(+) + NADH(2-) + (3E)-5-oxopent-3-ene-1,2,5-tricarboxylate <-> 5-Carboxymethyl-2-hydroxymuconic semialdehyde + H2O + NAD(+)  (intracellular)
   Genes: Entas_0535

9. Tyramine:oxygen oxidoreductase(deaminating)(flavin-containing), EC 1.4.3.21, 1.4.3.22, 1.4.3.4, 1.4.3.6, 1.4.9.2
   H2O + dioxygen + tyramine <-> NH4(+) + hydrogen peroxide + (4-hydroxyphenyl)acetaldehyde  (intracellular)
   Genes: Entas_2024

10. 4-(2-Aminoethyl)-1,2-benzenediol:oxygen oxidoreductase(deaminating)(flavin-containing), EC 1.4.3.21, 1.4.3.4, 1.4.3.6, 1.4.9.2
   H2O + dopamine + dioxygen <-> 3,4-dihydroxyphenylacetaldehyde + NH4(+) + hydrogen peroxide  (intracellular)
   Genes: Entas_2024

11. L-Tyrosine:oxygen oxidoreductase (deaminating), EC 1.4.3.2
   H(+) + H2O + dioxygen + L-tyrosine zwitterion <-> H(+) + NH4(+) + 3-(4-hydroxyphenyl)pyruvate + hydrogen peroxide  (intracellular)
   Genes: Entas_0293 or Entas_1435 or Entas_2788

12. L-tyrosine:2-oxoglutarate aminotransferase, EC 2.6.1.1, 2.6.1.5, 2.6.1.57, 2.6.1.9
   2-oxoglutarate + L-tyrosine zwitterion <-> 3-(4-hydroxyphenyl)pyruvate + L-glutamate  (intracellular)
   Genes: Entas_1435 or Entas_2788 or Entas_0293

13. L-tyrosine:pyruvate aminotransferase, EC 2.6.1.58
   pyruvate + L-tyrosine zwitterion <-> 3-(4-hydroxyphenyl)pyruvate + L-alanine zwitterion  (intracellular)
   Genes: Entas_0293 or Entas_1435 or Entas_2788

14. 4-hydroxy-2-oxo-heptandioate succinate semialdehyde-lyase (pyruvate-forming), EC 4.1.2.-, 4.1.2.n4
   4-oxobutanoate + pyruvate <-> 4-hydroxy-2-ketopimelate  (intracellular)
   Genes: Entas_0531

15. R04895, EC 4.2.1.-
   2-oxohept-3-enedioate + H2O <-> 4-hydroxy-2-ketopimelate  (intracellular)
   Genes: Entas_0532

16. R04131, EC 4.2.1.-
   H2O + 2-Oxohept-3-enedioate <-> 4-hydroxy-2-ketopimelate  (intracellular)
   Genes: Entas_0532

17. 5-Carboxymethyl-2-hydroxymuconate delta2,delta4-2-oxo,delta3-isomerase, EC 5.3.3.10
   (3E)-5-oxopent-3-ene-1,2,5-tricarboxylate <-> 5-Carboxy-2-oxohept-3-enedioate  (intracellular)
   Genes: Entas_0533

18. 5-oxopent-3-ene-1,2,5-tricarboxylate carboxy-lyase, EC 4.1.1.68
   H(+) + 5-Carboxy-2-oxohept-3-enedioate <-> CO(2) + 2-oxohept-3-enedioate  (intracellular)
   Genes: Entas_0536

19. R04134, EC 5.3.3.-
   2-oxohept-3-enedioate <-> 2-Oxohept-3-enedioate  (intracellular)
   Genes: Entas_0536

Genes: Entas_3928, Entas_0151, Entas_2094, Entas_2206, Entas_2409, Entas_0534, Entas_0527, Entas_0528, Entas_1435, Entas_2788, Entas_0293, Entas_0533, Entas_0536, Entas_0532, Entas_0531, Entas_0535, Entas_2024

Subsystem: Tyrosine metabolism